One subsystem of GCA_010669225.1 (dienerlab/2026_strain_course), a genome-scale metabolic model of an organism or community that the file does not name: 4 reactions and 2 genes.

reaction | equation | compartment | EC | gene rule | PMID
UDP-N-acetyl-D-glucosamine 2-epimerase | H2O + UDP-N-acetylglucosamine => UDP + N-Acetyl-D-mannosamine | cytosol | 5.1.3.14 | CP048627_1_1892 | -
UDP-N-acetyl-D-glucosamine 2-epimerase | UDP-N-acetylglucosamine <=> UDP-N-acetyl-D-mannosamine | cytosol | 5.1.3.14 | CP048627_1_1892 | -
N-acetyl-D-mannosamine N-acetylmannosaminohydrolase | H2O + UDP-N-acetyl-D-mannosamine => UDP + N-Acetyl-D-mannosamine | cytosol | 5.1.3.14 | CP048627_1_1892 | -
UDP-N-acetyl-D-glucosamine:undecaprenyl-phosphate N-acetyl-D-glucosamine phosphotransferase | UDP-N-acetylglucosamine + Undecaprenylphosphate <=> UMP + Undecaprenyl diphospho N-acetyl-glucosamine | cytosol | 2.7.8.33 | CP048627_1_1893 | -

Subsystem: Escherichia coli serotype O:85/Salmonella enterica serotype O:17 O antigen biosynthesis